L-methionine biosynthesis I in an organism or community that the file does not name
Subsystem of filtered-Reactions.tbl (DriesClose/Validation-PaRMMoSaHN), a genome-scale metabolic model of an organism or community that the file does not name. It holds 19 reactions and 5 genes.

1. Succinyl-CoA:L-homoserine O-succinyltransferase, EC 2.3.1.46
   Succinyl-CoA + L-Homoserine => CoA + O-Succinyl-L-homoserine  (cytosol)
   Genes: KDHFCO_11360
   KEGG R01777; MetaNetX MNXR100741

2. O-Succinyl-L-homoserine succinate-lyase (adding cysteine), EC 2.5.1.48
   H+ + Cystathionine + Succinate <=> L-Cysteine + O-Succinyl-L-homoserine  (cytosol)
   Genes: KDHFCO_00490 or KDHFCO_09215 or KDHFCO_11355
   KEGG R02508; MetaNetX MNXR107552

3. L-Cysteine hydrogen-sulfide-lyase (deaminating; pyruvate-forming), EC 4.4.1.1, 4.2.1.15
   H2O + L-Cysteine => H+ + Pyruvate + NH3 + H2S  (cytosol)
   Genes: KDHFCO_00490 or KDHFCO_09215 or KDHFCO_11355
   KEGG R00782; MetaNetX MNXR96994

4. L-Cystine L-Cysteine-lyase (deaminating), EC 4.4.1.1, 4.2.1.15
   H2O + L-Cystine <=> Pyruvate + NH3 + Thiocysteine  (cytosol)
   Genes: KDHFCO_00490 or KDHFCO_09215 or KDHFCO_11355
   KEGG R02408; MetaNetX MNXR96943

5. O4-succinyl-L-homoserine:hydrogen sulfide S-(3-amino-3-carboxypropyl)transferase, EC 2.5.1.48
   H2S + O-Succinyl-L-homoserine <=> Homocysteine + Succinate  (cytosol)
   Genes: KDHFCO_00490 or KDHFCO_09215 or KDHFCO_11355
   KEGG R01288; MetaNetX MNXR104382

6. O4-succinyl-L-homoserine:L-selenocysteine Se-(3-amino-3-carboxypropyl)transferase, EC 2.5.1.48
   Selenocysteine + O-Succinylhomoserine <=> H+ + Succinate + Selenocystathionine  (cytosol)
   Genes: KDHFCO_00490 or KDHFCO_09215 or KDHFCO_11355

7. O-Succinyl-L-homoserine succinate-lyase (adding cysteine), EC 2.5.1.48
   L-Cysteine + O-Succinyl-L-homoserine <=> H+ + Succinate + (2R)-2-azaniumyl-4-{[(2R)-2-azaniumyl-2-carboxylatoethyl]sulfanyl}butanoate  (cytosol)
   Genes: KDHFCO_00490 or KDHFCO_09215 or KDHFCO_11355

8. L-cystathionine L-homocysteine-lyase (deaminating; pyruvate-forming), EC 4.4.1.13, 4.4.1.6, 4.4.1.8
   H2O + (2R)-2-azaniumyl-4-{[(2R)-2-azaniumyl-2-carboxylatoethyl]sulfanyl}butanoate => Pyruvate + NH3 + Homocysteine  (cytosol)
   Genes: KDHFCO_00490 or KDHFCO_09215

9. 5-Methyltetrahydropteroyltri-L-glutamate:L-homocysteine S-methyltransferase, EC 2.1.1.14
   Homocysteine + 5-Methyltetrahydropteroyltri-L-glutamate => L-Methionine + Tetrahydropteroyltri-L-glutamate  (cytosol)
   Genes: KDHFCO_06390
   KEGG R04405; MetaNetX MNXR101555

10. 5-methyltetrahydropteroyltri-L-glutamate:L-selenohomocysteine Se-methyltransferase, EC 2.1.1.14
   5-Methyltetrahydropteroyltri-L-glutamate + Selenohomocysteine <=> Tetrahydropteroyltri-L-glutamate + Selenomethionine  (cytosol)
   Genes: KDHFCO_06390

11. Selenocystathionine L-homocysteine-lyase (deaminating), EC 4.4.1.13, 4.4.1.6, 4.4.1.8
   H2O + Selenocystathionine => Pyruvate + NH3 + Selenohomocysteine  (cytosol)
   Genes: KDHFCO_00490 or KDHFCO_09215
   KEGG R04941; MetaNetX MNXR104316

12. O-Acetylhomoserine succinate-lyase (adding cysteine), EC 2.5.1.48
   Selenocysteine + O-Acetylhomoserine <=> H+ + Acetate + Selenocystathionine  (cytosol)
   Genes: KDHFCO_00490 or KDHFCO_09215 or KDHFCO_11355

13. O-Acetyl-L-homoserine succinate-lyase (adding cysteine), EC 2.5.1.48
   O-Acetyl-L-homoserine + L-Cysteine <=> H+ + Acetate + Cystathionine  (cytosol)
   Genes: KDHFCO_00490 or KDHFCO_09215 or KDHFCO_11355

14. Cystathionine L-homocysteine-lyase (deaminating), EC 4.4.1.13, 4.4.1.6, 4.4.1.8
   H2O + Cystathionine => Pyruvate + NH3 + Homocysteine  (cytosol)
   Genes: KDHFCO_00490 or KDHFCO_09215

15. O-phosphorylhomoserine:selenocysteine Se-(3-amino-3-carboxypropyl)transferase, EC 2.5.1.48
   Selenocysteine + O-Phosphorylhomoserine <=> Phosphate + H+ + Selenocystathionine  (cytosol)
   Genes: KDHFCO_00490 or KDHFCO_09215 or KDHFCO_11355
   KEGG R04944; MetaNetX MNXR109239

16. O-succinylhomoserine lyase (methanethiol), EC 2.5.1.48
   MTTL + O-Succinyl-L-homoserine => H+ + L-Methionine + Succinate  (cytosol)
   Genes: KDHFCO_00490 or KDHFCO_09215 or KDHFCO_11355

17. S-Alkyl-L-cysteine alkylthiol-lyase (deaminating), EC 4.4.1.13, 4.4.1.6, 4.4.1.8
   H2O + H+ + S-Alkyl-L-cysteine => Pyruvate + NH3 + Alkyl thiol  (cytosol)
   Genes: KDHFCO_00490 or KDHFCO_09215
   KEGG R02953; MetaNetX MNXR107849

18. RS-CH2-CH(NH3+)COO- thiol-lyase (deaminating), EC 4.4.1.13, 4.4.1.6, 4.4.1.8
   H2O + H+ + S-Aryl-L-cysteine => Pyruvate + NH3 + RSH  (cytosol)
   Genes: KDHFCO_00490 or KDHFCO_09215
   KEGG R03528; MetaNetX MNXR108231

19. O-phosphorylhomoserine:selenocysteine Se-(3-amino-3-carboxypropyl)transferase, EC 2.5.1.48
   O-Phospho-L-homoserine + Selenocysteine => Phosphate + Selenocystathionine  (cytosol)
   Genes: KDHFCO_00490 or KDHFCO_09215 or KDHFCO_11355

Genes: KDHFCO_00490, KDHFCO_09215, KDHFCO_11355, KDHFCO_11360, KDHFCO_06390